Reactions with no subsystem in Limosilactobacillus reuteri
Subsystem of Lreu_mlc3 (Lactobacillus_reuteri_MM41A_GEM), a genome-scale metabolic model of Limosilactobacillus reuteri. It holds 108 reactions and 130 genes.

reaction | equation | compartment | EC | gene rule | PMID
AALDH: Aryl alcohol dehydrogenase | H+ + NADH + Phenylacetaldehyde <-> NAD+ + Phenylethyl alcohol | cytosol | - | ECM_RS0110005 | -
ACPS2: Acyl carrier protein synthase | Apoprotein + CoA -> Acyl carrier protein + H+ + Adenosine 3',5'-bisphosphate | cytosol | - | ((LLMG_RS08960_missing and ECM_RS0107535) or ((ECM_RS0108345 and ECM_RS0107535) or (lp_1672_missing and ECM_RS0107535))) or (ECM_RS0107535 or ECM_RS0100930) | -
ACTPASE: acylphosphatase | Acetyl phosphate + H2O -> Acetate + H+ + Phosphate | cytosol | - | ECM_RS0108435 | -
ADCOBAPS: Adenosylcobinamide-phosphate synthase | adenosyl-cobyric acid + D-1-Aminopropan-2-ol O-phosphate + ATP -> Adenosyl cobinamide phosphate + ADP + H+ + Phosphate | cytosol | - | ECM_RS0105465 | -
ADEADOCBLS: Adenine Adenosylcobalamin 5-phosphate synthase | Adenosine-GDP-cobinamide + adenine ribotide phosphate (7-(5-phospho-α-D-ribosyl)adenine) -> Co-alpha-[alpha-(adenin-9-yl)]-Co-beta-adenosylcobamide 5-phosphate + GMP + H+ | cytosol | - | ECM_RS0105580 | -
ADEADOCBLPP: Adenine Adenosylcobalamide phosphate phosphatase | Co-alpha-[alpha-(adenin-9-yl)]-Co-beta-adenosylcobamide 5-phosphate + H2O -> Pseudo Coenzyme B12 (Co-alpha-[alpha-(adenin-7-yl)]-Co-beta-adenosylcobamide) + Phosphate | cytosol | - | ECM_RS0105585 | -
ADPDS: Acetyl diaminopimelate deacetylase | H2O + H+ + N6 Acetyl LL 2 6 diaminoheptanedioate -> LL-2,6-Diaminoheptanedioate + Acetate | cytosol | - | ECM_RS0109530 | -
ALCD23x: 2-methylpropanol dehydrogenase | 2-methylpropanal + H+ + NADH <-> 2-methylpropanol + NAD+ | cytosol | - | ECM_RS0105405 | -
ARGDI_1: Arginine deiminase | L-Arginine + H2O -> L-Citrulline + H+ + Ammonia | cytosol | - | ECM_RS0101290 | -
CFAS180: Cyclopropane fatty acid synthase n180 | S-Adenosyl-L-methionine + Cis Octadec 2 enoyl acyl carrier protein -> S-Adenosyl-L-homocysteine + Cyclopropanoyl octadecanoyl acyl carrier protein + H+ | cytosol | - | ECM_RS0102360 or lp_1696_missing | -
AGAT_LRE: 1 Acyl glycerol 3 phosphate acyltransferase lactis specific specific | 0.03 Cis Hexadec 2 enoyl acyl carrier protein + 0.005 Cis Tetradec 2 enoyl acyl carrier protein + 0.01 1 Acyl sn glycerol 3 phosphate lactis specific + 0.13 Cyclopropanoyl octadecanoyl acyl carrier protein + 0.295 Hexadecanoyl acyl carrier protein + 0.01 Octadecanoyl acyl carrier protein + 0.44 Cis Octadec 2 enoyl acyl carrier protein + 0.09 Tetradecanoyl acyl carrier protein -> Acyl carrier protein + 0.01 Phosphatidic acid Lactis specific | cytosol | - | ECM_RS0104060 | -
DASYN_LRE: CDP Diacylglycerol synthetase Lactis specific | CTP + H+ + 0.01 Phosphatidic acid Lactis specific <-> 0.01 CDPdiacylglycerol lactis specific + Diphosphate | cytosol | - | ECM_RS0104015 | -
PGSA_LRE: Phosphatidylglycerol synthase lactis specific | 0.01 CDPdiacylglycerol lactis specific + Glycerol 3-phosphate <-> CMP + H+ + 0.01 Phosphatidylglycerophosphate lactis specific | cytosol | - | ECM_RS0107940 | -
PGPP_LRE: Phosphatidylglycerol phosphate phosphatase (LRE specific) | H2O + Phosphatidylglycerophosphate lactis specific -> Phospatidylglycerol Lactis specific + Phosphate | cytosol | - | ECM_RS0107135 | -
BIOMASS_LRE: Biomass equation LLA specific | 0.0064 capsular polysaccharide linkage unit LRE specific [default] + 0.00074 DNA composition lactis specific [cytosol] + 0.00015 Lipoteichoic acid n16 with 0 38 ala and 062 gal [cytosol] + 0.119 Peptidoglycan [cytosol] + 0.004201 Protein for biomass lactis specific v3 [cytosol] + 0.00329 RNA biosynthesis lactis [cytosol] + 39.4 ATP [cytosol] + 0.000138 Cardiolipin lactis specific [cytosol] + 0.0002 CoA [cytosol] + 9.6e-05 Diglucosyl 1 2 diacylglycerol [cytosol] + 39.4 H2O [cytosol] + 1.3e-05 1 lysyl phosphatidyl glycerol LRE specific [default] + 1.3e-05 Monoglucosyl 1 2 diacylglycerol [cytosol] + 0.002 NAD+ [cytosol] + 6.1e-05 Phospatidylglycerol Lactis specific [cytosol] + 1e-05 5,6,7,8-Tetrahydrofolate [cytosol] + 1e-05 Thiamine diphosphate [cytosol] + 0.0002 Undecaprenyl diphosphate [cytosol] -> 39.4 ADP [cytosol] + 39.4 H+ [cytosol] + 39.4 Phosphate [cytosol] | several | - | - | -
BIOMASS_LRE_noATPnoH: Biomass equation LLA specific | 0.0064 capsular polysaccharide linkage unit LRE specific [default] + 0.00074 DNA composition lactis specific [cytosol] + 0.00015 Lipoteichoic acid n16 with 0 38 ala and 062 gal [cytosol] + 0.119 Peptidoglycan [cytosol] + 0.004201 Protein for biomass lactis specific v3 [cytosol] + 0.00329 RNA biosynthesis lactis [cytosol] + 0.000138 Cardiolipin lactis specific [cytosol] + 0.0002 CoA [cytosol] + 9.6e-05 Diglucosyl 1 2 diacylglycerol [cytosol] + H2O [cytosol] + 1.3e-05 1 lysyl phosphatidyl glycerol LRE specific [default] + 1.3e-05 Monoglucosyl 1 2 diacylglycerol [cytosol] + 0.002 NAD+ [cytosol] + 6.1e-05 Phospatidylglycerol Lactis specific [cytosol] + 1e-05 5,6,7,8-Tetrahydrofolate [cytosol] + 1e-05 Thiamine diphosphate [cytosol] + 0.0002 Undecaprenyl diphosphate [cytosol] -> | several | - | - | - Closed in the default model.
CLPNS_LRE: Cardiolipin Synthase lactis specific | 0.02 Phospatidylglycerol Lactis specific <-> 0.01 Cardiolipin lactis specific + Glycerol | cytosol | - | ECM_RS0105115 or ECM_RS0105875 | -
LTAS_LRE: Lipoteichoic acid synthase LPL specific | 0.01 Diglucosyl 1 2 diacylglycerol + 0.16 Phospatidylglycerol Lactis specific -> 0.16 1 2 diacylglycerol lactis specific + 0.01 Lipoteichoic acid n16 Lactis specific | cytosol | - | - | -
DAGGT_LRE: 1 2 diacylglycerol 3 glucosyltransferase Lactis specific | 0.01 1 2 diacylglycerol lactis specific + 2 UDPglucose -> 0.01 Diglucosyl 1 2 diacylglycerol + 2 H+ + 2 UDP | cytosol | - | LLMG_RS12135_missing and ECM_RS0101805 | -
DAGK_LRE: Diacylglycerol kinase Lactis specific | 0.01 1 2 diacylglycerol lactis specific + ATP -> ADP + H+ + 0.01 Phosphatidic acid Lactis specific | cytosol | - | ECM_RS0103170 | -
PAP_LRE: Phosphatidic acid phosphatase | H2O + 0.01 Phosphatidic acid Lactis specific -> 0.01 1 2 diacylglycerol lactis specific + Phosphate | cytosol | - | - | -
UGT1_LRE: UDP glucosyltransferase monoacylglycerol | 0.01 1 2 diacylglycerol lactis specific + UDPglucose -> H+ + 0.01 Monoglucosyl 1 2 diacylglycerol + UDP | cytosol | - | ECM_RS0109650 | -
UGT2_LRE: UDP glucosyltransferase diacylglycerol | 0.01 Monoglucosyl 1 2 diacylglycerol + UDPglucose -> 0.01 Diglucosyl 1 2 diacylglycerol + H+ + UDP | cytosol | - | ECM_RS0109650 | -
DALTAL_LRE: D Alanine lipoteichoic acid ligase | 0.01 Lipoteichoic acid n16 Lactis specific + 6 D-Alanine + 6 ATP -> 0.01 Lipoteichoic acid n16 with 038 ala substitutions + 6 ADP + 6 Phosphate | cytosol | - | (LLMG_RS06170_missing and ECM_RS0107525 and ECM_RS0107520 and ECM_RS0107510) or ((ECM_RS0107525 and ECM_RS0107520 and lp_2017_missing and ECM_RS0107510) or (ECM_RS0107525 and ECM_RS0107520 and lp_1406_missing and ECM_RS0107510)) | -
GALTAL: Galactose lipoteichoic acid ligase | 0.01 Lipoteichoic acid n16 with 038 ala substitutions + 9.8 UDPgalactose -> 0.01 Lipoteichoic acid n16 with 0 38 ala and 062 gal + 9.8 H+ + 9.8 UDP | cytosol | - | - | -
GAT1_LRE: Glycerol 3 phosphate acyltransferase Lactis specific | 0.03 Cis Hexadec 2 enoyl acyl carrier protein + 0.005 Cis Tetradec 2 enoyl acyl carrier protein + 0.13 Cyclopropanoyl octadecanoyl acyl carrier protein + Glycerol 3-phosphate + 0.295 Hexadecanoyl acyl carrier protein + 0.01 Octadecanoyl acyl carrier protein + 0.44 Cis Octadec 2 enoyl acyl carrier protein + 0.09 Tetradecanoyl acyl carrier protein -> Acyl carrier protein + 0.01 1 Acyl sn glycerol 3 phosphate lactis specific | cytosol | - | - | -
CPSS_LRE: CPS synthase complex LPL specific | DTDP 6 deoxy L mannose [cytosol] + 5 H2O [cytosol] + 2 UDPglucose [cytosol] + 2 UDPgalactose [cytosol] <-> capsular polysaccharide linkage unit LRE specific [default] + DTDP [cytosol] + 6 H+ [cytosol] + 3 UDP [cytosol] + UMP [cytosol] | several | - | (lp_1177_missing and ECM_RS10940 and ECM_RS0109000 and ECM_RS0109030 and lp_1181_missing and lp_1182_missing and lp_1183_missing and lp_1184_missing and lp_1185_missing) or (ECM_RS0106050 and ECM_RS0106055 and ECM_RS0102030 and lp_1201_missing and lp_1202_missing and lp_1203_missing and lp_1204_missing and lp_1205_missing and lp_1206_missing) or (lp_1215_missing and lp_1216_missing and lp_1220_missing and lp_1221_missing and lp_1222_missing and lp_1224_missing and lp_1225_missing and lp_1226_missing and lp_1227_missing) or (lp_2099_missing and ECM_RS0106065 and lp_2101_missing and lp_2102_missing and lp_2103_missing and lp_2104_missing and lp_2106_missing and lp_2107_missing and lp_2108_missing) | -
CPSS_LRE2: CPS synthase complex LPL specific | 2 DTDP 6 deoxy L mannose [cytosol] + 4 H2O [cytosol] + UDPglucose [cytosol] + UDPgalactose [cytosol] <-> capsular polysaccharide linkage unit LRE specific [default] + 2 DTDP [cytosol] + 5 H+ [cytosol] + UDP [cytosol] + UMP [cytosol] | several | - | (lp_1177_missing and ECM_RS10940 and ECM_RS0109000 and ECM_RS0109030 and lp_1181_missing and lp_1182_missing and lp_1183_missing and lp_1184_missing and lp_1185_missing) or (ECM_RS0106050 and ECM_RS0106055 and ECM_RS0102030 and lp_1201_missing and lp_1202_missing and lp_1203_missing and lp_1204_missing and lp_1205_missing and lp_1206_missing) or (lp_1215_missing and lp_1216_missing and lp_1220_missing and lp_1221_missing and lp_1222_missing and lp_1224_missing and lp_1225_missing and lp_1226_missing and lp_1227_missing) or (lp_2099_missing and ECM_RS0106065 and lp_2101_missing and lp_2102_missing and lp_2103_missing and lp_2104_missing and lp_2106_missing and lp_2107_missing and lp_2108_missing) | -
CYSTL2: cystathionine gamma/beta-lyase | H2O + L-Homocysteine -> 2-Oxobutanoate + Hydrogen sulfide + Ammonium | cytosol | - | ECM_RS0106790 | -
DCMPDA_1: DCMP deaminase | DCMP + H2O -> DUMP + Ammonia | cytosol | - | ECM_RS0109395 | -
DHNAOT_1: 1 4 dihydroxy 2 naphthoate octaprenyltransferase | 1,4-Dihydroxy-2-naphthoate + NAD+ + All-trans-Octaprenyl diphosphate -> 2-Demethylmenaquinone 8 + CO2 + NADH + Diphosphate | cytosol | - | ECM_RS0106470 | -
DNAS_LRE: DNA synthesis LLA specific | 1.37 ATP + 0.32 DATP + 0.18 DCTP + 0.18 DGTP + 0.32 DTTP + 1.37 H2O -> 0.01 DNA composition lactis specific + 1.37 ADP + 1.37 H+ + 1.37 Phosphate + Diphosphate | cytosol | - | - | -
DURADy: dihydrouracil dehydrogenase (NADP) | 5,6-dihydrouracil + NADP+ <-> H+ + NADPH + Uracil | cytosol | - | ECM_RS0101065 or LAR_RS07010_missing | -
FRDx: Fumarate reductase NADH | Fumarate + H+ + NADH <-> NAD+ + Succinate | cytosol | - | ECM_RS0109760 | -
GALM: Aldose 1 epimerase | D-Galactose <-> Alpha D galactose | cytosol | - | lp_1731_missing or ECM_RS0109715 or lp_0826_missing | -
GALK2: Galactokinase | Alpha D galactose + ATP -> ADP + Alpha-D-Galactose 1-phosphate + H+ | cytosol | - | ECM_RS0105200 | -
GLNTAL: glutamyl tRNA Gln L glutamine amido ligase ADP forming | ATP + L-Glutamine + L-Glutamyl-tRNA(Glu) + H2O <-> ADP + L-Glutaminyl-tRNA(Gln) + L-Glutamate + H+ + Phosphate | cytosol | - | ECM_RS0100600 and ECM_RS0100605 and ECM_RS0100595 | -
PROTS_LRE: Protein synthesis LLA for lactis v1 | 0.086 L-Alanyl-tRNA(Ala) + 0.041 L-Arginyl-tRNA(Arg) + 0.059 L-Asparaginyl-tRNA(Asn) + 0.031 L-Aspartyl-tRNA(Asp) + 0.306 ATP + 0.034 L-Cysteinyl-tRNA(Cys) + 0.064 L-Glutaminyl-tRNA(Gln) + 0.036 L-Glutamyl-tRNA(Glu) + 0.092 Glycyl-tRNA(Gly) + 2 GTP + 2.306 H2O + 0.015 L-Histidyl-tRNA(His) + 0.061 L-Isoleucyl-tRNA(Ile) + 0.087 L-Leucyl-tRNA(Leu) + 0.072 L-Lysine-tRNA (Lys) + 0.025 L-Methionyl-tRNA (Met) + 0.038 L-Phenylalanyl-tRNA(Phe) + 0.035 L-Prolyl-tRNA(Pro) + 0.051 L-Seryl-tRNA(Ser) + 0.056 L-Threonyl-tRNA(Thr) + 0.017 L-Tryptophanyl-tRNA(Trp) + 0.027 L-Tyrosyl-tRNA(Tyr) + 0.072 L-Valyl-tRNA(Val) -> 0.001 Protein for biomass Lactis specific v1 + 0.306 ADP + 2 GDP + 2.306 H+ + 2.306 Phosphate + 0.086 TRNA(Ala) + 0.041 TRNA(Arg) + 0.059 TRNA Asn C10H17O10PR2 + 0.031 TRNA(Asp) + 0.034 TRNA(Cys) + 0.064 TRNA(Gln) + 0.036 TRNA (Glu) + 0.092 TRNA(Gly) + 0.015 TRNA(His) + 0.061 TRNA(Ile) + 0.087 TRNA(Leu) + 0.072 TRNA(Lys) + 0.025 TRNA(Met) + 0.038 TRNA(Phe) + 0.035 TRNA(Pro) + 0.051 TRNA(Ser) + 0.056 TRNA(Thr) + 0.017 TRNA(Trp) + 0.027 TRNA(Tyr) + 0.072 TRNA(Val) | cytosol | - | - | - Closed in the default model.
GLUTRS2: Glutamyl tRNAgln synthetase | ATP + L-Glutamate + TRNA(Gln) -> AMP + Glutamine tRNA charged with glutamate + H+ + Diphosphate | cytosol | - | ECM_RS0108540 | -
GLNTRS2: Glutaminyl tRNA synthetase | ATP + Glutamine tRNA charged with glutamate + Ammonium -> AMP + L-Glutaminyl-tRNA(Gln) + H+ + Diphosphate | cytosol | - | ECM_RS0100605 and ECM_RS0100600 and LLMG_RS00930_missing | -
PROTS_LRE_v3: Protein synthesis LLA for lactis v3 | 0.087 L-Alanyl-tRNA(Ala) + 0.042 L-Arginyl-tRNA(Arg) + 0.047 L-Asparaginyl-tRNA(Asn) + 0.047 L-Aspartyl-tRNA(Asp) + 0.306 ATP + 0.049 L-Cysteinyl-tRNA(Cys) + 0.055 L-Glutaminyl-tRNA(Gln) + 0.055 L-Glutamyl-tRNA(Glu) + 0.059 Glycyl-tRNA(Gly) + 2 GTP + 2.307 H2O + 0.018 L-Histidyl-tRNA(His) + 0.058 L-Isoleucyl-tRNA(Ile) + 0.088 L-Leucyl-tRNA(Leu) + 0.056 L-Lysine-tRNA (Lys) + 0.02 L-Methionyl-tRNA (Met) + 0.04 L-Phenylalanyl-tRNA(Phe) + 0.043 L-Prolyl-tRNA(Pro) + 0.059 L-Seryl-tRNA(Ser) + 0.066 L-Threonyl-tRNA(Thr) + 0.008 L-Tryptophanyl-tRNA(Trp) + 0.03 L-Tyrosyl-tRNA(Tyr) + 0.073 L-Valyl-tRNA(Val) -> 0.001 Protein for biomass lactis specific v3 + 0.306 ADP + 2 GDP + 2.306 H+ + 2.306 Phosphate + 0.087 TRNA(Ala) + 0.042 TRNA(Arg) + 0.047 TRNA Asn C10H17O10PR2 + 0.047 TRNA(Asp) + 0.049 TRNA(Cys) + 0.055 TRNA(Gln) + 0.055 TRNA (Glu) + 0.059 TRNA(Gly) + 0.018 TRNA(His) + 0.058 TRNA(Ile) + 0.088 TRNA(Leu) + 0.056 TRNA(Lys) + 0.02 TRNA(Met) + 0.04 TRNA(Phe) + 0.043 TRNA(Pro) + 0.059 TRNA(Ser) + 0.066 TRNA(Thr) + 0.008 TRNA(Trp) + 0.03 TRNA(Tyr) + 0.073 TRNA(Val) | cytosol | - | - | -
HBUR1: 3R 3 Hydroxybutanoyl acyl carrier proteinNADP oxidoreductase | Acetoacetyl acyl carrier protein + H+ + NADPH -> 3R 3 Hydroxybutanoyl acyl carrier protein + NADP+ | cytosol | - | LAR_RS00845_missing or ECM_RS0100940 | -
HBUHL1: 3R 3 Hydroxybutanoyl acyl carrier protein hydro lyase | 3R 3 Hydroxybutanoyl acyl carrier protein -> But 2 enoyl acyl carrier protein + H2O | cytosol | - | ((ECM_RS0100915 or LLMG_RS08935_missing) or (lp_1677_missing or ECM_RS0100915)) or (ECM_RS0101050 or ECM_RS0100915 or ECM_RS0100955) | -
MALLAC: Malolactic enzyme | H+ + L-Malate -> CO2 + L-Lactate | cytosol | - | ECM_RS0109750 | -
MCMAT2: Butyryl acyl carrier proteinmalonyl acyl carrier proteinC acyltransferase decarboxylating | Butyryl acyl carrier protein + H+ + Malonyl acyl carrier protein -> 3 Oxohexanoyl acyl carrier protein + Acyl carrier protein + CO2 | cytosol | - | ECM_RS0100945 | -
HHYR2: 3R 3 Hydroxyhexanoyl acyl carrier proteinNADP oxidoreductase | 3 Oxohexanoyl acyl carrier protein + H+ + NADPH -> 3 Hydroxyhexanoyl acp + NADP+ | cytosol | - | LAR_RS00845_missing or ECM_RS0100940 | -
HHYHL2: 3R 3 Hydroxybutanoyl acyl carrier protein hydro lyase | 3 Hydroxyhexanoyl acp -> Trans Hex 2 enoyl acp + H2O | cytosol | - | ((ECM_RS0100915 or LLMG_RS08935_missing) or (lp_1677_missing or ECM_RS0100915)) or (ECM_RS0101050 or ECM_RS0100915 or ECM_RS0100955) | -
HEMAT2: Hexanoyl acyl carrier proteinmalonyl CoA C acyltransferase | Trans Hex 2 enoyl acp + H+ + NADH -> Hexanoyl acyl carrier protein + NAD+ | cytosol | - | ECM_RS0100975 | -
MCMAT3: Hexanoyl acyl carrier proteinmalonyl acyl carrier protein C acyltransferase | H+ + Hexanoyl acyl carrier protein + Malonyl acyl carrier protein -> 3 Oxooctanoyl acyl carrier protein + Acyl carrier protein + CO2 | cytosol | - | ECM_RS0100945 | -
HOCR3: 3R 3 Hydroxyoctanoyl acyl carrier proteinNADP oxidoreductase | 3 Oxooctanoyl acyl carrier protein + H+ + NADPH -> 3 Hydroxyoctanoyl acyl carrier protein + NADP+ | cytosol | - | LAR_RS00845_missing or ECM_RS0100940 | -
HOCHL3: 3R 3 Hydroxybutanoyl acyl carrier protein hydro lyase | 3 Hydroxyoctanoyl acyl carrier protein -> Trans Oct 2 enoyl acp + H2O | cytosol | - | ((ECM_RS0100915 or LLMG_RS08935_missing) or (lp_1677_missing or ECM_RS0100915)) or (ECM_RS0101050 or ECM_RS0100915 or ECM_RS0100955) | -
OCMAT3: Octanoyl acyl carrier proteinmalonyl CoA C acyltransferase | Trans Oct 2 enoyl acp + H+ + NADH -> NAD+ + Octanoyl acyl carrier protein | cytosol | - | ECM_RS0100975 | -
MCMAT4: Octanoyl acyl carrier proteinmalonyl acyl carrier protein C acyltransferase decarboxylating | H+ + Malonyl acyl carrier protein + Octanoyl acyl carrier protein -> 3 Oxodecanoyl acyl carrier protein + Acyl carrier protein + CO2 | cytosol | - | ECM_RS0100945 | -
HDER4: 3R 3 Hydroxydecanoyl acyl carrier proteinNADP oxidoreductase | 3 Oxodecanoyl acyl carrier protein + H+ + NADPH -> 3R 3 Hydroxydecanoyl acyl carrier protein + NADP+ | cytosol | - | LAR_RS00845_missing or ECM_RS0100940 | -
HDEHL4: 3R 3 Hydroxybutanoyl acyl carrier protein hydro lyase | 3R 3 Hydroxydecanoyl acyl carrier protein -> Trans Dec 2 enoyl acyl carrier protein + H2O | cytosol | - | ((ECM_RS0100915 or LLMG_RS08935_missing) or (lp_1677_missing or ECM_RS0100915)) or (ECM_RS0101050 or ECM_RS0100915 or ECM_RS0100955) | -
DEMAT4: Decanoyl acyl carrier proteinmalonyl CoA C acyltransferase | Trans Dec 2 enoyl acyl carrier protein + H+ + NADH -> Decanoyl acyl carrier protein + NAD+ | cytosol | - | ECM_RS0100975 | -
MCMAT5: Decanoyl acyl carrier proteinmalonyl acyl carrier protein C acyltransferase | Decanoyl acyl carrier protein + H+ + Malonyl acyl carrier protein -> 3 Oxododecanoyl acyl carrier protein + Acyl carrier protein + CO2 | cytosol | - | ECM_RS0100945 | -
HDDR5: 3R 3 Hydroxydodecanoyl acyl carrier proteinNADP oxidoreductase | 3 Oxododecanoyl acyl carrier protein + H+ + NADPH -> 3 Hydroxydodecanoyl acyl carrier protein + NADP+ | cytosol | - | LAR_RS00845_missing or ECM_RS0100940 | -
HDDHL5: 3R 3 Hydroxybutanoyl acyl carrier protein hydro lyase | 3 Hydroxydodecanoyl acyl carrier protein -> Trans Dodec 2 enoyl acyl carrier protein + H2O | cytosol | - | ((ECM_RS0100915 or LLMG_RS08935_missing) or (lp_1677_missing or ECM_RS0100915)) or (ECM_RS0101050 or ECM_RS0100915 or ECM_RS0100955) | -
DDMAT5: Dodecanoyl acyl carrier protein malonyl CoA C acyltransferase | Trans Dodec 2 enoyl acyl carrier protein + H+ + NADH -> Dodecanoyl acyl carrier protein + NAD+ | cytosol | - | ECM_RS0100975 | -
MCMAT6: Dodecanoyl acyl carrier proteinmalonyl acyl carrier protein C acyltransferase | Dodecanoyl acyl carrier protein + H+ + Malonyl acyl carrier protein -> 3 Oxotetradecanoyl acyl carrier protein + Acyl carrier protein + CO2 | cytosol | - | ECM_RS0100945 | -
HTDR6: 3R 3 Hydroxytetradecanoyl acyl carrier proteinNADP oxidoreductase | 3 Oxotetradecanoyl acyl carrier protein + H+ + NADPH -> 3R 3 Hydroxytetradecanoyl acyl carrier protein + NADP+ | cytosol | - | LAR_RS00845_missing or ECM_RS0100940 | -
HTDHL6: 3R 3 Hydroxypalmitoyl acyl carrier protein hydro lyase | 3R 3 Hydroxytetradecanoyl acyl carrier protein -> Trans Tetradec 2 enoyl acyl carrier protein + H2O | cytosol | - | ((ECM_RS0100915 or LLMG_RS08935_missing) or (lp_1677_missing or ECM_RS0100915)) or (ECM_RS0101050 or ECM_RS0100915 or ECM_RS0100955) | -
FABM: Fatty acid enoyl isomerase FabM reaction | Trans Tetradec 2 enoyl acyl carrier protein <-> Cis Tetradec 2 enoyl acyl carrier protein | cytosol | - | - | -
TDMAT6: Tetradecanoyl acyl carrier proteinmalonyl CoA C acyltransferase | Trans Tetradec 2 enoyl acyl carrier protein + H+ + NADH -> NAD+ + Tetradecanoyl acyl carrier protein | cytosol | - | ECM_RS0100975 | -
MCMAT7: Tetradecanoyl acyl carrier proteinmalonyl acyl carrier protein C acyltransferase | H+ + Malonyl acyl carrier protein + Tetradecanoyl acyl carrier protein -> 3 Oxohexadecanoyl acp + Acyl carrier protein + CO2 | cytosol | - | ECM_RS0100945 | -
HHDR7: 3R 3 Hydroxypalmitoyl acyl carrier proteinNADP oxidoreductase | 3 Oxohexadecanoyl acp + H+ + NADPH -> 3R 3 Hydroxypalmitoyl acyl carrier protein + NADP+ | cytosol | - | LAR_RS00845_missing or ECM_RS0100940 | -
HHDHL7: 3R 3 Hydroxypalmitoyl acyl carrier protein hydro lyase | 3R 3 Hydroxypalmitoyl acyl carrier protein -> Trans Hexadec 2 enoyl acyl carrier protein + H2O | cytosol | - | ((LLMG_RS08935_missing or ECM_RS0100915) or (lp_1677_missing or ECM_RS0100915)) or (ECM_RS0101050 or ECM_RS0100915 or ECM_RS0100955) | -
FABM1: Fatty acid enoyl isomerase FabM reaction | Trans Hexadec 2 enoyl acyl carrier protein <-> Cis Hexadec 2 enoyl acyl carrier protein | cytosol | - | - | -
HDMAT7: Hexadecanoyl acyl carrier proteinmalonyl CoA C acyltransferase | Trans Hexadec 2 enoyl acyl carrier protein + H+ + NADH -> Hexadecanoyl acyl carrier protein + NAD+ | cytosol | - | ECM_RS0100975 | -
MCMAT8: Hexadecanoyl acyl carrier proteinmalonyl acyl carrier protein C acyltransferase | H+ + Hexadecanoyl acyl carrier protein + Malonyl acyl carrier protein -> 3 Oxooctadecanoyl acp + Acyl carrier protein + CO2 | cytosol | - | ECM_RS0100945 | -
HODR8: 3R 3 Hydroxyoctadecanoyl acyl carrier proteinNADP oxidoreductase | 3 Oxooctadecanoyl acp + H+ + NADPH -> 3R 3 Hydroxyoctadecanoyl acyl carrier protein + NADP+ | cytosol | - | LAR_RS00845_missing or ECM_RS0100940 | -
HODHL8: 3R 3 Hydroxyoctadecanoyl acyl carrier protein hydro lyase | 3R 3 Hydroxyoctadecanoyl acyl carrier protein -> Trans Octadec 2 enoyl acyl carrier protein + H2O | cytosol | - | ((LLMG_RS08935_missing or ECM_RS0100915) or (lp_1677_missing or ECM_RS0100915)) or (ECM_RS0101050 or ECM_RS0100915 or ECM_RS0100955) | -
OCDMAT8: Octadecanoyl acyl carrier proteinmalonyl CoA C acyltransferase | Trans Octadec 2 enoyl acyl carrier protein + H+ + NADH -> NAD+ + Octadecanoyl acyl carrier protein | cytosol | - | ECM_RS0100975 | -
MNTD: D-mannitol dehydrogenase | D-Mannitol + NAD+ <-> D-Fructose + H+ + NADH | cytosol | - | ECM_RS0104740 | -
NADHPO: NADH peroxidase | Hydrogen peroxide + H+ + NADH -> 2 H2O + NAD+ | cytosol | 1.11.1.1 | ECM_RS0105945 or (b0606_missing and ECM_RS0106420) | - Closed in the default model.
NADPH12: Quinone oxidoreductase | H+ + NADPH + Ubiquinone-8 -> NADP+ + Ubiquinol-8 | cytosol | - | ECM_RS10630 | -
NOX: NADH oxidase | H+ + NADH + O2 -> Hydrogen peroxide + NAD+ | cytosol | 1.6.3.1, 1.6.3.3 | (LLMG_RS08890_missing or ECM_RS0105945) or (lp_0760_missing or lp_0766_missing or lp_1925_missing or lp_1941_missing or ECM_RS0105945 or lp_1350_missing) | -
NOX2: NADH oxidase H2O forming | 2 H+ + 2 NADH + O2 -> 2 H2O + 2 NAD+ | cytosol | - | (ECM_RS0105945 or LLMG_RS08890_missing) or (lp_0760_missing or lp_0766_missing or lp_1925_missing or lp_1941_missing or ECM_RS0105945 or lp_1350_missing) | - Closed in the default model.
PDUL2: Phosphate propanoyltransferase | 3-Hydroxypropionyl-CoA + Phosphate -> 3-Hydroxypropionyl phosphate + CoA | cytosol | - | ECM_RS0105375 | -
PDUW2: Propionate kinase | 3-Hydroxypropionyl phosphate + ADP -> 3-Hydroxypropanoate + ATP | cytosol | - | ECM_RS0105410 | -
PDUP: propanal dehydrogenase (CoA-propanoylating) | CoA + NAD+ + Propanal <-> H+ + NADH + Propanoyl-CoA | cytosol | - | ECM_RS0105400 | -
PDUW: propionate kinase | ADP + Propanoyl phosphate <-> ATP + Propionate (n-C3:0) | cytosol | - | ECM_RS0105410 | -
PGGT2: Peptidoglycan glycosyltransferase | Undecaprenyl-diphospho-N-acetylmuramoyl-(N-acetylglucosamine)-L-alanyl-D-glutamyl-L-lysyl-D-alanyl-D-alanine -> Peptidoglycan + Undecaprenyl diphosphate | cytosol | - | (ECM_RS0101660 and ECM_RS0108915 and ECM_RS0109665) or (ECM_RS0101660 and ECM_RS0108915 and ECM_RS0108490) | -
PREN: Prenyl transferase | Farnesyl diphosphate + 4 Isopentenyl diphosphate -> All-trans-Heptaprenyl diphosphate + 4 Diphosphate | cytosol | - | ECM_RS0106475 | -
PYNP4: Pyrimidine nucleoside phosphorylase pyrimidine nucleoside | Phosphate + Pyrimidine nucleoside <-> Pyrimidine + Alpha-D-Ribose 1-phosphate | cytosol | - | ECM_RS0102285 | -
QUIND: quinate dehydrogenase (pyrroloquinoline-quinone) | PQQ (Pyrroloquinoline-quinone) oxidized form + Quinate -> 3-Dehydroquinate + H+ + PQQ (pyrroloquinoline-quinone) reduced form | cytosol | - | ECM_RS0107085 | -
RNAS_LRE: RNA synthesis lactis specific | 0.66 ATP + 0.2 CTP + 0.32 GTP + 0.4 H2O + 0.22 UTP -> 0.01 RNA biosynthesis lactis + 0.4 ADP + 0.4 H+ + 0.4 Phosphate + Diphosphate | cytosol | - | - | -
SRCHCOC: sirohydrochlorin cobaltochelatase | Co2+ + Dihydrosirohydrochlorin -> cobalt-precorrin2 + 3 H+ | cytosol | - | ECM_RS0105515 | -
COPREC2MT: Precorrin-2 C20-methyltransferase | S-Adenosyl-L-methionine + cobalt-precorrin2 -> S-Adenosyl-L-homocysteine + Cobalt-precorrin 3 + H+ | cytosol | - | ECM_RS0105520 | -
COPREC3MT: Precorrin-3B C17-methyltransferase (EC 2.1.1.131) | S-Adenosyl-L-methionine + Cobalt-precorrin 3 -> S-Adenosyl-L-homocysteine + Cobalt-precorrin 4 | cytosol | - | ECM_RS0105500 | -
COPREC4MT: Precorrin-4 C11-methyltransferase (EC 2.1.1.133) | S-Adenosyl-L-methionine + Cobalt-precorrin 4 -> S-Adenosyl-L-homocysteine + Cobalt-precorrin 5 + H+ | cytosol | - | ECM_RS0105490 | -
COPRECT: Precorrin-6A synthase (deacetylating) | S-Adenosyl-L-methionine + Cobalt-precorrin 5 + H2O -> Acetaldehyde + S-Adenosyl-L-homocysteine + Cobalt-precorrin 6 + H+ | cytosol | - | ECM_RS0105495 or ECM_RS0105475 | -
COPREC6R2: Precorrin-6X reductase (EC 1.3.1.54) | Cobalt-precorrin 6 + H+ + NADPH -> Cobalt-dihydro-precorrin 6 + NADP+ | cytosol | - | ECM_RS0105505 | -
COPREC6MT: Precorrin-6Y C5,15-methyltransferase [decarboxylating] E.C. 2.1.1.132 | 2 S-Adenosyl-L-methionine + Cobalt-dihydro-precorrin 6 -> 2 S-Adenosyl-L-homocysteine + CO2 + Cobalt-precorrin 8 + H+ | cytosol | - | ECM_RS0105480 or ECM_RS0105485 | -
COPRECI: Precorrin-8X methylmutase (EC 5.4.1.2) | Cobalt-precorrin 8 -> Cobyrinate | cytosol | - | ECM_RS0105470 | -
CBIA: Cobyrinic acid a,c-diamide synthase (EC 6.3.1.-) | 2 ATP + Cobyrinate + 2 L-Glutamine + 2 H2O -> 2 ADP + Cob(II)yrinate a,c diamide + 2 L-Glutamate + 2 H+ + 2 Phosphate | cytosol | - | ECM_RS0105460 | -
THZPSN2: thiazole phosphate synthesis | MPT synthase sulfurylated small subunit MoaD SH [default] + 1-deoxy-D-xylulose 5-phosphate [cytosol] + Glycine [cytosol] + NADP+ [cytosol] -> 4-Methyl-5-(2-phosphoethyl)-thiazole [cytosol] + MPT synthase small subunit MoaD [default] + CO2 [cytosol] + 2 H2O [cytosol] + 2 H+ [cytosol] + NADPH [cytosol] | several | - | ECM_RS0109840 | -
TMDK2: Thymidine kinase GTPThymidine | GTP + Thymidine -> DTMP + GDP + H+ | cytosol | - | ECM_RS0101325 | -
aratyr1: Aromatic amino acid aminotransferase tyrosine | 4-Methyl-2-oxopentanoate + L-Tyrosine <-> 3-(4-Hydroxyphenyl)pyruvate + L-Leucine | cytosol | - | ECM_RS0103135 | -
aratyr2: Aromatic amino acid aminotransferase tyrosine | (S)-3-Methyl-2-oxopentanoate + L-Tyrosine <-> 3-(4-Hydroxyphenyl)pyruvate + L-Isoleucine | cytosol | - | ECM_RS0103135 or ECM_RS0105845 | -
aratyr3: Aromatic amino acid aminotransferase tyrosine | Phenylpyruvate + L-Tyrosine <-> 3-(4-Hydroxyphenyl)pyruvate + L-Phenylalanine | cytosol | - | ECM_RS0103135 | -
aratyr4: Aromatic amino acid aminotransferase tyrosine | Indolepyruvate + L-Tyrosine <-> 3-(4-Hydroxyphenyl)pyruvate + L-Tryptophan | cytosol | - | ECM_RS0103135 or ECM_RS0105845 | -
araphe3: Aromatic amino acid aminotransferase phenylalanine | Indolepyruvate + L-Phenylalanine <-> Phenylpyruvate + L-Tryptophan | cytosol | - | ECM_RS0103135 | -
araphe1: Aromatic amino acid aminotransferase phenylalanine | 4-Methyl-2-oxopentanoate + L-Phenylalanine <-> L-Leucine + Phenylpyruvate | cytosol | - | ECM_RS0103135 | -
aratry1: Aromatic amino acid aminotransferase tryptophan | 4-Methyl-2-oxopentanoate + L-Tryptophan <-> Indolepyruvate + L-Leucine | cytosol | - | ECM_RS0103135 | -
aratry2: Aromatic amino acid aminotransferase tryptophan | (S)-3-Methyl-2-oxopentanoate + L-Tryptophan <-> L-Isoleucine + Indolepyruvate | cytosol | - | ECM_RS0103135 or ECM_RS0108545 | -
araphe2: Aromatic amino acid aminotransferase phenylalanine | (S)-3-Methyl-2-oxopentanoate + L-Phenylalanine <-> L-Isoleucine + Phenylpyruvate | cytosol | - | ECM_RS0103135 or ECM_RS0109515 | -

Genes: ECM_RS0110005, LLMG_RS08960_missing, ECM_RS0107535, ECM_RS0108345, lp_1672_missing, ECM_RS0100930, ECM_RS0108435, ECM_RS0105465, ECM_RS0105585, ECM_RS0105580, ECM_RS0109530, ECM_RS0104060, ECM_RS0105405, ECM_RS0101290, ECM_RS0105460, ECM_RS0102360, lp_1696_missing, ECM_RS0105115, ECM_RS0105875, ECM_RS0105520, ECM_RS0105500, ECM_RS0105490, ECM_RS0105480, ECM_RS0105485, ECM_RS0105505, ECM_RS0105470, ECM_RS0105495, ECM_RS0105475, lp_1177_missing, ECM_RS10940, ECM_RS0109000, ECM_RS0109030, lp_1181_missing, lp_1182_missing, lp_1183_missing, lp_1184_missing, lp_1185_missing, ECM_RS0106050, ECM_RS0106055, ECM_RS0102030, lp_1201_missing, lp_1202_missing, lp_1203_missing, lp_1204_missing, lp_1205_missing, lp_1206_missing, lp_1215_missing, lp_1216_missing, lp_1220_missing, lp_1221_missing, lp_1222_missing, lp_1224_missing, lp_1225_missing, lp_1226_missing, lp_1227_missing, lp_2099_missing, ECM_RS0106065, lp_2101_missing, lp_2102_missing, lp_2103_missing, lp_2104_missing, lp_2106_missing, lp_2107_missing, lp_2108_missing, ECM_RS0106790, LLMG_RS12135_missing, ECM_RS0101805, ECM_RS0103170, LLMG_RS06170_missing, ECM_RS0107525, ECM_RS0107520, ECM_RS0107510, lp_2017_missing, lp_1406_missing, ECM_RS0104015, ECM_RS0109395, ECM_RS0100975, ECM_RS0106470, ECM_RS0101065, LAR_RS07010_missing, ECM_RS0109760, ECM_RS0105200, lp_1731_missing, ECM_RS0109715, lp_0826_missing, ECM_RS0100600, ECM_RS0100605, ECM_RS0100595, LLMG_RS00930_missing, ECM_RS0108540, ECM_RS0100915, LLMG_RS08935_missing, lp_1677_missing, ECM_RS0101050, ECM_RS0100955, LAR_RS00845_missing, ECM_RS0100940, ECM_RS0109750, ECM_RS0100945, ECM_RS0104740, ECM_RS0105945, b0606_missing, ECM_RS0106420, ECM_RS10630, LLMG_RS08890_missing, lp_0760_missing, lp_0766_missing, lp_1925_missing, lp_1941_missing, lp_1350_missing, ECM_RS0105375, ECM_RS0105400, ECM_RS0105410, ECM_RS0101660, ECM_RS0108915, ECM_RS0109665, ECM_RS0108490, ECM_RS0107135, ECM_RS0107940, ECM_RS0106475, ECM_RS0102285, ECM_RS0107085, ECM_RS0105515, ECM_RS0109840, ECM_RS0101325, ECM_RS0109650, ECM_RS0103135, ECM_RS0109515, ECM_RS0108545, ECM_RS0105845